Organism: Saccharomyces cerevisiae
Category: Metabolic

Description
The biosynthesis of cardiolipin (CL) begins in the endoplasmic reticulum. Glycerone phosphate interacts with an NADPH resulting in the release of NADP and glycerol 3-phosphate. Glycerol 3-phosphate reacts with glycerol-3-phosphate O-acyltransferase resulting in the release of 1-acyl-sn-glycerol 3-phosphate (lysophosphatidic acid or LysoPA). The resulting compound reacts with an acyl-CoA via lysophosphatidate acyltransferase, resulting in the release of a phosphatidic acid (PA or 1,2-diacyl-sn-glycerol 3-phosphate). Phosphatidic acid is transported to the mitochondrial outer membrane. Once in, it gets transported into the mitochondrial inner membrane. The phosphatidic acid reacts with cytidine triphosphate through a phosphatidate cytidyltransferase resulting in the release of a CDP-diacylglycerol (CDP-DG). The resulting compound reacts with a glycerol 3-phosphate through a CDP-diacylglycerol-glycerol-3-phosphate 3-phosphatidyltransferase resulting in the release of cytidine monophosphate and phosphatidylglycerophosphate (PGP). PGP reacts with phosphatidylglycerophosphatase GEP4 resulting in the release of phosphatidylglycerol (PG). PG reacts with a CDP-DG through a cardiolipin synthase resulting in the release of CL and cytidine monophosphate. Cardiolipin remodelling begins with the removal of an acyl chain to form 1-monolysocardiolipin (1-MLCL) via the lipase Cld1p. This is followed by the enzyme Taz1p transferring an acyl chain from a phospholipid (e.g. phosphatidylcholine) to reform cardiolipin.

Reactions and transport
1. Hydrogen Ion + Glycerone phosphate + NADPH => NADP + Glycerol 3-phosphate
2. (2E)-Hexadecenoyl-CoA + Glycerol 3-phosphate => Coenzyme A + 1-palmitoylglycerol 3-phosphate; catalysed by Glycerol-3-phosphate O-acyltransferase (GPT2, SCT1)
3. Palmityl-CoA + 1-palmitoylglycerol 3-phosphate => Coenzyme A + PA(12:0/14:0); catalysed by oleoyl-CoA: lysophosphatidate acyltransferase (LOA1, ALE1, TGL4, SLC1, TGL5)
4. Transport: PA(12:0/14:0) [Mitochondrial Outer Membrane] => PA(12:0/14:0) [Inner Membrane]; transporter: Ups1/Mdm35p heterodimer (UPS1, MDM35)
5. Transport: PA(12:0/14:0) [Endoplasmic Reticulum] => PA(12:0/14:0) [Mitochondrial Outer Membrane]; transporter: ERMES COMPLEX (MMM1, MDM12, MDM10, MDM34)
6. Cytidine triphosphate + Hydrogen Ion + PA(12:0/14:0) => CDP-DG(12:0/14:0) + Pyrophosphate; catalysed by Phosphatidate cytidylyltransferase (CDS1, TAM41); EC 2.7.7.41
7. CDP-DG(12:0/14:0) + Glycerol 3-phosphate => Cytidine monophosphate + PGP(16:0/16:0) + Hydrogen Ion; catalysed by CDP-diacylglycerol--glycerol-3-phosphate 3-phosphatidyltransferase (PGS1); EC 2.7.8.5
8. Water + PGP(16:0/16:0) => PG(16:0/16:0) + Phosphate; catalysed by Phosphatidylglycerophosphatase GEP4, mitochondrial (GEP4); EC 3.1.3.27
9. PG(16:0/16:0) + CDP-DG(15:1(9Z)/29:0) => Cytidine monophosphate + Hydrogen Ion + CL(12:0/14:0/15:1(9Z)/29:0); catalysed by Cardiolipin synthase (CMP-forming) (CRD1); EC 2.7.8.41
10. CL(12:0/14:0/15:1(9Z)/29:0) => CL(12:0/14:0/15:1(9Z)/29:0) (the change is not specified)
11. CL(12:0/14:0/15:1(9Z)/29:0) => 1-MLCL(0:0/16:0/16:0/16:0); catalysed by lipase Cldp1 (CENPK1137D_3078)
12. 1-MLCL(0:0/16:0/16:0/16:0) => 2-MLCL(16:0/16:0/16:0/0:0)
13. 2-MLCL(16:0/16:0/16:0/0:0) => 2-MLCL(16:0/16:0/16:0/0:0) (the change is not specified)
14. 2-MLCL(16:0/16:0/16:0/0:0) => CL(12:0/14:0/15:1(9Z)/29:0); catalysed by transacylase Taz1p (CENPK1137D_1833)

Proteins
Glycerol-3-phosphate O-acyltransferase 2 (GPT2, P36148); Glycerol-3-phosphate O-acyltransferase 1 (SCT1, P32784); acyl-CoA:lyso-phospholipid acyltransferase (ALE1, Q08548); Probable 1-acyl-sn-glycerol-3-phosphate acyltransferase (SLC1, P33333); Lipase 4 (TGL4, P36165); Lysophosphatidic acid:oleoyl-CoA acyltransferase 1 (LOA1, Q06508); Lipase 5 (TGL5, Q12043); CDP-diacylglycerol--glycerol-3-phosphate 3-phosphatidyltransferase (PGS1, P25578); Phosphatidate cytidylyltransferase, mitochondrial (TAM41, P53230); Phosphatidylglycerophosphatase GEP4, mitochondrial (GEP4, P38812); Protein UPS1, mitochondrial (UPS1, Q05776); Mitochondrial distribution and morphology protein 34 (MDM34, P53083); Phosphatidate cytidylyltransferase (CDS1, P38221); Mitochondrial distribution and morphology protein 35 (MDM35, O60200); Maintenance of mitochondrial morphology protein 1 (MMM1, P41800); Mitochondrial distribution and morphology protein 10 (MDM10, P18409); Mitochondrial distribution and morphology protein 12 (MDM12, Q92328); Cardiolipin synthase (CMP-forming) (CRD1, Q07560); lipase Cldp1 (CENPK1137D_3078, N1P9W4); transacylase Taz1p (CENPK1137D_1833, N1NWI7)

Metabolites
(2E)-Hexadecenoyl-CoA; 1-MLCL(0:0/16:0/16:0/16:0); 1-palmitoylglycerol 3-phosphate; 2-MLCL(16:0/16:0/16:0/0:0); CDP-DG(12:0/14:0); CDP-DG(15:1(9Z)/29:0); CL(12:0/14:0/15:1(9Z)/29:0); Coenzyme A; Cytidine monophosphate; Cytidine triphosphate; Glycerol 3-phosphate; Glycerone phosphate; Hydrogen Ion; NADP; NADPH; PA(12:0/14:0); PG(16:0/16:0); PGP(16:0/16:0); Palmityl-CoA; Phosphate; Pyrophosphate; Water

Pathway: Cardiolipin Biosynthesis CL(12:0/14:0/15:1(9Z)/29:0) (SMP0005395, PW006193)